AGORA 1.03 Staphylococcus vitulinus F1028: Citric acid cycle
Organism: Staphylococcus vitulinus F1028
23 reactions and 22 genes.

reaction | equation | compartment | EC | gene rule | PMID
ACONT: Aconitase | Citrate <-> Isocitrate | cytosol | 4.2.1.3 | (g.25042.CDS.968 or g.25042.CDS.1451) and unknown genes | -
ACONTb: aconitase (half-reaction B, Isocitrate hydro-lyase) | cis-Aconitate + H2O <-> Isocitrate | cytosol | 4.2.1.3 | (g.25042.CDS.968 or g.25042.CDS.1451) and unknown gene | -
ACONTa: aconitase (half-reaction A, Citrate hydro-lyase) | Citrate <-> cis-Aconitate + H2O | cytosol | 4.2.1.3 | unknown gene and (g.25042.CDS.1451 or g.25042.CDS.968) | -
OAASr: Oxaloacetate synthase, reversible | Citrate + CoA + H+ <-> Acetyl-CoA + H2O + Oxaloacetate | cytosol | - | g.25042.CDS.340 or (g.25042.CDS.1226 or g.25042.CDS.1670) | -
MDH: Malate Dehydrogenase | (S)-malate(2-) + NAD+ <-> H+ + NADH + Oxaloacetate | cytosol | 1.1.1.299, 1.1.1.37 | g.25042.CDS.586 or g.25042.CDS.586 | -
OAACLi: ITP oxaloacetate carboxy lyase adding ITP phosphoenolpyruvate forming, irreversible | ITP(3-) + Oxaloacetate -> CO2 + IDP(3-) + Phosphoenolpyruvate | cytosol | - | g.25042.CDS.204 | -
PPCKr: phosphoenolpyruvate carboxykinase | ATP + Oxaloacetate <-> ADP + CO2 + Phosphoenolpyruvate | cytosol | - | g.25042.CDS.1564 | -
SUCD4: succinate dehyrdogenase | FADH2 + Ubiquinone-8 <-> FAD + Ubiquinol-8 | cytosol | - | (g.25042.CDS.454 and g.25042.CDS.582) or g.25042.CDS.462 | -
3CARLPDH: 3-Carboxy-1-hydroxypropyl-ThPP:lipoamide | 3-Carboxy-1-hydroxypropyl-ThPP + lipoamide <-> S-Succinyldihydrolipoamide + Thiamine diphosphate | cytosol | - | g.25042.CDS.1286 | -
r0163c: 2-oxoglutarate dehydrogenase | 2-Oxoglutarate + H+ + Thiamine diphosphate -> 3-Carboxy-1-hydroxypropyl-ThPP + CO2 | cytosol | - | g.25042.CDS.1286 | -
FRD2: fumarate reductase | Fumarate + Menaquinol 8 -> Menaquinone 8 + Succinate | cytosol | - | g.25042.CDS.582 or unknown genes and g.25042.CDS.462) or (g.25042.CDS.582 and g.25042.CDS.454) | -
MDH3: Malate dehydrogenase (menaquinone 8 as acceptor) | (S)-malate(2-) + Menaquinone 8 -> Menaquinol 8 + Oxaloacetate | cytosol | - | g.25042.CDS.1825 or g.25042.CDS.1175 | -
SUCD1: succinate dehydrogenase | FAD + Succinate <-> FADH2 + Fumarate | cytosol | 1.3.5.1 | (g.25042.CDS.454 and g.25042.CDS.582 and g.25042.CDS.462) or g.25042.CDS.1283 | -
FRD3: fumarate reductase | 2-Demethylmenaquinol 8 + Fumarate -> 2-Demethylmenaquinone 8 + Succinate | cytosol | 1.3.99.1 | g.25042.CDS.582 or unknown genes and g.25042.CDS.462 and unknown genes or (g.25042.CDS.454 and g.25042.CDS.582) | -
SUCDi: succinate dehydrogenase (irreversible) | Ubiquinone-8 + Succinate -> Fumarate + Ubiquinol-8 | cytosol | - | g.25042.CDS.582 or (unknown gene and g.25042.CDS.462 and unknown genes or (g.25042.CDS.582 and g.25042.CDS.454) | -
FRD7: fumarate reductase | Fumarate + Ubiquinol-8 -> Ubiquinone-8 + Succinate | cytosol | - | - | -
SUCOAS: succinyl-CoA synthetase (ADP-forming) | ATP + CoA + Succinate <-> ADP + phosphate + Succinyl-CoA | cytosol | 6.2.1.5 | g.25042.CDS.70 and g.25042.CDS.718 | -
OOR2r: 2-oxoglutarate synthase (rev) | CO2 + Reduced ferredoxin + Succinyl-CoA <-> 2-Oxoglutarate + CoA + Oxidized ferredoxin + H+ | cytosol | - | g.25042.CDS.589 or g.25042.CDS.52 | -
r0556ci: succinyl-CoA:enzyme N6-(dihydrolipoyl)lysine S-succinyltransferase, irreversible | dihydrolipoamide + Succinyl-CoA -> S-Succinyldihydrolipoamide + CoA | cytosol | - | g.25042.CDS.1731 | -
FUM: Fumarase | Fumarate + H2O <-> (S)-malate(2-) | cytosol | 4.2.1.2 | g.25042.CDS.1270 | -
MALFADOi: (S)-Malate:FAD oxidoreductase, irreversible | FAD + (S)-malate(2-) -> FADH2 + Oxaloacetate | cytosol | - | g.25042.CDS.1175 or g.25042.CDS.1825 | -
MDH2: Malate dehydrogenase (ubiquinone 8 as acceptor) | (S)-malate(2-) + Ubiquinone-8 -> Oxaloacetate + Ubiquinol-8 | cytosol | - | g.25042.CDS.1175 or g.25042.CDS.1825 | -
ME1: malic enzyme (NAD) | (S)-malate(2-) + NAD+ -> CO2 + NADH + pyruvate | cytosol | 1.1.1.38, 1.1.1.39 | g.25042.CDS.1460 | -